Fatty Acid Degradation in an organism or community that the file does not name
Subsystem of BIN_15 (celawson87/reverseEcology), a genome-scale metabolic model of an organism or community that the file does not name. It holds 3 reactions and 11 genes.
The model file names no subsystems; reactions are grouped by the subsystem or pathway that their identifiers have in BiGG, VMH, KEGG or MetaCyc, so a group may be only a fragment of its pathway.

1. (S)-3-Hydroxybutanoyl-CoA:NAD+ oxidoreductase, EC 1.1.1.211, 1.1.1.35
   NAD + (S)-3-Hydroxybutyryl-CoA <=> H+ + NADH + Acetoacetyl-CoA  (cytosol)
   Genes: unknown gene and (BIN_15_CDS_2152 or BIN_15_CDS_2151 or BIN_15_CDS_2296)

2. Acetyl-CoA:acetyl-CoA C-acetyltransferase, EC 2.3.1.9
   2 Acetyl-CoA <=> CoA + Acetoacetyl-CoA  (cytosol)
   Genes: (BIN_15_CDS_1803 or BIN_15_CDS_1981 or BIN_15_CDS_3018) or (BIN_15_CDS_1803 or BIN_15_CDS_1981 or BIN_15_CDS_3018)

3. (S)-3-Hydroxybutanoyl-CoA hydro-lyase, EC 4.2.1.-, 4.2.1.17, 4.2.1.55
   (S)-3-Hydroxybutyryl-CoA <=> H2O + Crotonyl-CoA  (cytosol)
   Genes: BIN_15_CDS_2148 or BIN_15_CDS_2956 or BIN_15_CDS_3553 or BIN_15_CDS_2341 or BIN_15_CDS_2472

Genes: BIN_15_CDS_2152, BIN_15_CDS_2151, BIN_15_CDS_2296, BIN_15_CDS_2148, BIN_15_CDS_2956, BIN_15_CDS_3553, BIN_15_CDS_2341, BIN_15_CDS_2472, BIN_15_CDS_1803, BIN_15_CDS_1981, BIN_15_CDS_3018